AAA278O22Balanced (celawson87/reverseEcology): Proteorhodopsin|Carotenoids
Organism: an organism or community that the file does not name
3 reactions and 1 gene.

1. Geranylgeranyl-diphosphate:geranylgeranyl-diphosphate, EC 2.5.1.32
   2 Geranylgeranyl diphosphate => PPi + Prephytoene diphosphate  (cytoplasm)
   Genes: kb|g.236177.CDS.1007

2. prephytoene diphosphate:geranylgeranyl-diphosphate, EC 2.5.1.32
   Prephytoene diphosphate => PPi + Phytoene  (cytoplasm)
   Genes: kb|g.236177.CDS.1007

3. prephytoene diphosphate:geranylgeranyl-diphosphate, EC 2.5.1.32
   Prephytoene diphosphate => PPi + 15-cis-Phytoene  (cytoplasm)
   Genes: kb|g.236177.CDS.1007